Naphthalene degradation in Marinobacter adhaerens (strain HP15)
Subsystem of Path2Models BMID000000142845, a genome-scale metabolic model of Marinobacter adhaerens (strain HP15). It holds 2 reactions and 1 gene.
The model assigns no subsystems; reactions are grouped by the KEGG pathway of their KEGG reaction, so a group may be only a fragment of its pathway. Arrows are two-way because the pipeline did not curate directions.

1. 1-hydroxymethylnaphthalene:NAD+ oxidoreductase, EC 1.1.1.1
   H(+) + NADH(2-) + 1-naphthaldehyde <-> (1-naphthyl)methanol + NAD(+)  (intracellular)
   Genes: HP15_4017

2. (2-naphthyl)methanol:NAD+ oxidoreductase, EC 1.1.1.1, 1.1.1.90
   H(+) + NADH(2-) + 2-naphthaldehyde <-> (2-naphthyl)methanol + NAD(+)  (intracellular)
   Genes: HP15_4017